One subsystem of SRR9205578.asm1 (Gibbons-Lab/2021_microbiome_course_data), a genome-scale metabolic model of an organism or community that the file does not name: 12 reactions and 9 genes.
The model file names no subsystems; reactions are grouped by the subsystem or pathway that their identifiers have in BiGG, VMH, KEGG or MetaCyc, so a group may be only a fragment of its pathway.

1. Adenylate kinase (Inorganic triphosphate), EC 2.7.4.3
   AMP + Inorganic triphosphate ⇌ ADP + Diphosphate  (cytosol)
   Genes: k141_17_46
   MetaNetX MNXR95451

2. Adenylate kinase (Inorganic triphosphate)
   AMP + Inorganic triphosphate ⇌ ADP + Diphosphate  (cytosol)
   Genes: k141_17_46

3. Aspartate carbamoyltransferase
   L-Aspartate + Carbamoyl phosphate → N-Carbamoyl-L-aspartate + H+ + Phosphate  (cytosol)
   Genes: k141_22_130

4. ATP pyridoxal 5'-phosphotransferase
   ATP + Pyridoxamine → ADP + Pyridoxamine 5'-phosphate + H+  (cytosol)
   Genes: k141_43_44

5. CTP synthase  NH3, EC 6.3.4.2
   ATP + Ammonium + UTP → ADP + CTP + 2 H+ + Phosphate  (cytosol)
   Genes: k141_22_187
   Rhea 16597, 16598; KEGG R00571; MetaNetX MNXR96944

6. Dihydoorotic acid dehydrogenase NAD
   (S)-Dihydroorotate + Nicotinamide adenine dinucleotide → H+ + Nicotinamide adenine dinucleotide - reduced + Orotate  (cytosol)
   Genes: k141_19_219

7. Deoxyribokinase
   ATP + Deoxyribose → 2-Deoxy-D-ribose 5-phosphate + ADP + H+  (cytosol)
   Genes: k141_22_79

8. Glutamyl-tRNA synthetase
   ATP + L-Glutamate + TRNA (Glu) → AMP + L-Glutamyl-tRNA(Glu) + Diphosphate  (cytosol)
   Genes: k141_12_262

9. 5-Methylcytosine aminohydrolase, EC 3.5.4.1
   5-Methylcytosine + H2O + H+ → Ammonium + Thymine  (cytosol)
   Genes: k141_11_56
   Rhea 30759, 30760; KEGG R01411; MetaNetX MNXR101425

10. Purine-nucleoside phosphorylase (Inosine)
   Inosine + Phosphate ⇌ Hypoxanthine + Alpha-D-Ribose 1-phosphate  (cytosol)

11. Purine-nucleoside phosphorylase (Xanthosine)
   Phosphate + Xanthosine ⇌ Alpha-D-Ribose 1-phosphate + Xanthine  (cytosol)

12. ITP cytidine 5'-phosphotransferase
   Cytidine + ITP → CMP + IDP + H+  (cytosol)
   Genes: k141_6_11

Genes: k141_17_46, k141_22_130, k141_43_44, k141_22_187, k141_19_219, k141_22_79, k141_12_262, k141_11_56, k141_6_11

Subsystem: Nucleotide Metabolism